Cardiolipin Biosynthesis CL(18:0/18:4(6Z,9Z,12Z,15Z)/20:3(11Z,14Z,17Z)/20:4(5Z,8Z,11Z,14Z)) (SMP0212906)

Organism: Homo sapiens
Category: Metabolite Pathway / Metabolic

Summary
Cardiolipin (CL) is an important component of the inner mitochondrial membrane where it constitutes about 20% of the total lipid composition. It is essential for the optimal function of numerous enzymes that are involved in mitochondrial energy metabolism (Wikipedia). Cardiolipin biosynthesis occurs mainly in the mitochondria, but there also exists an alternative synthesis route for CDP-diacylglycerol that takes place in the endoplasmic reticulum. This second route may supplement this pathway. All membrane-localized enzymes are coloured dark green in the image. First, dihydroxyacetone phosphate (or glycerone phosphate) from glycolysis is used by the cytosolic enzyme glycerol-3-phosphate dehydrogenase [NAD(+)] to synthesize sn-glycerol 3-phosphate. Second, the mitochondrial outer membrane enzyme glycerol-3-phosphate acyltransferase esterifies an acyl-group to the sn-1 position of sn-glycerol 3-phosphate to form 1-acyl-sn-glycerol 3-phosphate (lysophosphatidic acid or LPA). Third, the enzyme 1-acyl-sn-glycerol-3-phosphate acyltransferase converts LPA into phosphatidic acid (PA or 1,2-diacyl-sn-glycerol 3-phosphate) by esterifying an acyl-group to the sn-2 position of the glycerol backbone. PA is then transferred to the inner mitochondrial membrane to continue cardiolipin synthesis. Fourth, magnesium-dependent phosphatidate cytidylyltransferase catalyzes the conversion of PA into CDP-diacylglycerol. Fifth, CDP-diacylglycerol--glycerol-3-phosphate 3-phosphatidyltransferase synthesizes phosphatidylglycerophosphate (PGP). Sixth, phosphatidylglycerophosphatase and protein-tyrosine phosphatase dephosphorylates PGP to form phosphatidylglycerol (PG). Last, cardiolipin synthase catalyzes the synthesis of cardiolipin by transferring a phosphatidyl group from a second CDP-diacylglycerol to PG. It requires a divalent metal cation cofactor.

Proteins
Glycerol-3-phosphate dehydrogenase [NAD(+)], cytoplasmic (GPD1, P21695); 1-Acyl-sn-glycerol-3-phosphate acyltransferase epsilon (AGPAT5, Q9NUQ2); Phosphatidate cytidylyltransferase 2 (CDS2, O95674); CDP-diacylglycerol--glycerol-3-phosphate 3-phosphatidyltransferase, mitochondrial (PGS1, Q32NB8); Phosphatidylglycerophosphatase and protein-tyrosine phosphatase 1 (PTPMT1, Q8WUK0); Cardiolipin synthase (CRLS1, Q9UJA2); Glycerol-3-phosphate acyltransferase

Genes in the diagram
GPAM

Metabolites
Coenzyme A; Cytidine monophosphate; Cytidine triphosphate; Dihydroxyacetone phosphate; Glycerol 3-phosphate; Heptadecanoyl-CoA; Hydrogen Ion; LysoPA(18:0/0:0); NAD; NADH; PA(18:0/18:4(6Z,9Z,12Z,15Z)); PG(16:0/16:0); Phosphate; Pyrophosphate; Stearidonoyl-CoA; Water

Reactions among these elements
1. Dihydroxyacetone phosphate + NADH => Glycerol 3-phosphate + NAD; enzyme: Glycerol-3-phosphate dehydrogenase [NAD(+)], cytoplasmic (GPD1)
2. LysoPA(18:0/0:0) + Stearidonoyl-CoA => Coenzyme A + PA(18:0/18:4(6Z,9Z,12Z,15Z)); enzyme: 1-Acyl-sn-glycerol-3-phosphate acyltransferase epsilon

References
PMID 16678169, PMID 21173190, PMID 22409430, PMID 18238778, PMID 16460752, PMID 24549054, PMID 7772607, PMID 14702039, PMID 17974005